Fatty acid activation (cytosolic) in Homo sapiens
Subsystem of blankName (saracardoso/Metabolic_Models), a genome-scale metabolic model of Homo sapiens. It holds 67 reactions and 17 genes.

1. MAR00156, EC 6.2.1.2
   AMP + butyryl-CoA + PPi <=> ATP + butyrate + CoA  (cytosol)
   Genes: ACSM3 or ACSM2B or ACSM1 or ACSM5 or ACSM2A or ACSM4

2. MAR00165, EC 6.2.1.2
   AMP + pentanoyl-CoA + PPi <=> ATP + CoA + valeric acid  (cytosol)
   Genes: ACSM3 or ACSM2B or ACSM1 or ACSM5 or ACSM2A or ACSM4

3. MAR00168, EC 6.2.1.2
   AMP + hexanoyl-CoA + PPi <=> ATP + CoA + hexanoic acid  (cytosol)
   Genes: ACSM3 or ACSM2B or ACSM1 or ACSM5 or ACSM2A or ACSM4

4. MAR00171, EC 6.2.1.2
   AMP + heptanoyl-CoA + PPi => ATP + CoA + heptylic acid  (cytosol)
   Genes: ACSM3 or ACSM2B or ACSM1 or ACSM5 or ACSM2A or ACSM4 Closed in the default model.

5. MAR00174, EC 6.2.1.2
   AMP + octanoyl-CoA + PPi <=> ATP + CoA + octanoic acid  (cytosol)
   Genes: ACSM3 or ACSM2B or ACSM1 or ACSM5 or ACSM2A or ACSM4

6. MAR00177, EC 6.2.1.2
   AMP + nonanoyl-CoA + PPi => ATP + CoA + nonanoic acid  (cytosol)
   Genes: ACSM3 or ACSM2B or ACSM1 or ACSM5 or ACSM2A or ACSM4 Closed in the default model.

7. MAR00180, EC 6.2.1.2
   AMP + decanoyl-CoA + PPi <=> ATP + CoA + decanoic acid  (cytosol)
   Genes: ACSM3 or ACSM2B or ACSM1 or ACSM5 or ACSM2A or ACSM4

8. MAR00184, EC 6.2.1.2
   AMP + PPi + undecanoyl-CoA => ATP + CoA + undecylic acid  (cytosol)
   Genes: ACSM3 or ACSM2B or ACSM1 or ACSM5 or ACSM2A or ACSM4 Closed in the default model.

9. MAR00188, EC 6.2.1.3
   AMP + lauroyl-CoA + PPi => ATP + CoA + lauric acid  (cytosol)
   Genes: ACSL4 or ACSBG1 or ACSL3 or ACSBG2 or SLC27A2 or ACSL1 or ACSL6 or ACSL5 or MEIKIN Closed in the default model.

10. MAR00192, EC 6.2.1.3
   AMP + PPi + tridecanoyl-CoA <=> ATP + CoA + tridecylic acid  (cytosol)
   Genes: ACSL4 or ACSBG1 or ACSL3 or ACSBG2 or SLC27A2 or ACSL1 or ACSL6 or ACSL5 or MEIKIN

11. MAR00196, EC 6.2.1.3
   AMP + myristoyl-CoA + PPi => ATP + CoA + myristic acid  (cytosol)
   Genes: ACSL4 or ACSBG1 or ACSL3 or ACSBG2 or SLC27A2 or ACSL1 or ACSL6 or ACSL5 or MEIKIN Closed in the default model.

12. MAR00200, EC 6.2.1.3
   (9E)-tetradecenoic acid + ATP + CoA => (9E)-tetradecenoyl-CoA + AMP + PPi  (cytosol)
   Genes: ACSL4 or ACSBG1 or ACSL3 or ACSBG2 or SLC27A2 or ACSL1 or ACSL6 or ACSL5 or MEIKIN Closed in the default model.

13. MAR00204, EC 6.2.1.3
   (7Z)-tetradecenoic acid + ATP + CoA => (7Z)-tetradecenoyl-CoA + AMP + PPi  (cytosol)
   Genes: ACSL4 or ACSBG1 or ACSL3 or ACSBG2 or SLC27A2 or ACSL1 or ACSL6 or ACSL5 or MEIKIN Closed in the default model.

14. MAR00209, EC 6.2.1.3
   5-tetradecenoyl-CoA + AMP + PPi => ATP + CoA + physeteric acid  (cytosol)
   Genes: ACSL4 or ACSBG1 or ACSL3 or ACSBG2 or SLC27A2 or ACSL1 or ACSL6 or ACSL5 or MEIKIN Closed in the default model.

15. MAR00213, EC 6.2.1.3
   AMP + pentadecanoyl-CoA + PPi <=> ATP + CoA + pentadecylic acid  (cytosol)
   Genes: ACSL4 or ACSBG1 or ACSL3 or ACSBG2 or SLC27A2 or ACSL1 or ACSL6 or ACSL5 or MEIKIN

16. MAR00217, EC 6.2.1.3
   AMP + palmitoyl-CoA + PPi => ATP + CoA + palmitate  (cytosol)
   Genes: ACSL4 or ACSBG1 or ACSL3 or ACSBG2 or SLC27A2 or ACSL1 or ACSL6 or ACSL5 or MEIKIN
   Evidence: PMID 8584017, 10548543, 17379924, 17681178, 10548543 Closed in the default model.

17. MAR00226, EC 6.2.1.3
   AMP + palmitoleoyl-CoA + PPi <=> ATP + CoA + palmitolate  (cytosol)
   Genes: ACSL4 or ACSBG1 or ACSL3 or ACSBG2 or SLC27A2 or ACSL1 or ACSL6 or ACSL5 or MEIKIN
   Evidence: PMID 8584017, 9784915, 10479480

18. MAR00233, EC 6.2.1.3
   7-hexadecenoyl-CoA + AMP + PPi => 7-palmitoleic acid + ATP + CoA  (cytosol)
   Genes: ACSL4 or ACSBG1 or ACSL3 or ACSBG2 or SLC27A2 or ACSL1 or ACSL6 or ACSL5 or MEIKIN Closed in the default model.

19. MAR00237, EC 6.2.1.3
   AMP + heptadecanoyl-CoA + PPi <=> ATP + CoA + margaric acid  (cytosol)
   Genes: ACSL4 or ACSBG1 or ACSL3 or ACSBG2 or SLC27A2 or ACSL1 or ACSL6 or ACSL5 or MEIKIN

20. MAR00241, EC 6.2.1.3
   (10Z)-heptadecenoic acid + ATP + CoA <=> (10Z)-heptadecenoyl-CoA + AMP + PPi  (cytosol)
   Genes: ACSL4 or ACSBG1 or ACSL3 or ACSBG2 or SLC27A2 or ACSL1 or ACSL6 or ACSL5 or MEIKIN

21. MAR00245, EC 6.2.1.3
   9-heptadecenoyl-CoA + AMP + PPi <=> 9-heptadecylenic acid + ATP + CoA  (cytosol)
   Genes: ACSL4 or ACSBG1 or ACSL3 or ACSBG2 or SLC27A2 or ACSL1 or ACSL6 or ACSL5 or MEIKIN

22. MAR00249, EC 6.2.1.3
   AMP + PPi + stearoyl-CoA <=> ATP + CoA + stearate  (cytosol)
   Genes: ACSL4 or ACSBG1 or ACOT2 or ACSL3 or ACSBG2 or SLC27A2 or ACSL1 or ACSL6 or ACOT4 or ACSL5 or MEIKIN
   Evidence: PMID 8584017

23. MAR00255, EC 6.2.1.3
   (13Z)-octadecenoic acid + ATP + CoA => (13Z)-octadecenoyl-CoA + AMP + PPi  (cytosol)
   Genes: ACSL4 or ACSBG1 or ACSL3 or ACSBG2 or SLC27A2 or ACSL1 or ACSL6 or ACSL5 or MEIKIN Closed in the default model.

24. MAR00271, EC 6.2.1.3
   (13Z)-octadecenoyl-CoA + AMP + PPi => (7Z)-octadecenoic acid + ATP + CoA  (cytosol)
   Genes: ACSL4 or ACSBG1 or ACSL3 or ACSBG2 or SLC27A2 or ACSL1 or ACSL6 or ACSL5 or MEIKIN Closed in the default model.

25. MAR00259, EC 6.2.1.3
   AMP + cis-vaccenoyl-CoA + PPi => ATP + cis-vaccenic acid + CoA  (cytosol)
   Genes: ACSL4 or ACSBG1 or ACSL3 or ACSBG2 or SLC27A2 or ACSL1 or ACSL6 or ACSL5 or MEIKIN Closed in the default model.

26. MAR00263, EC 6.2.1.3
   ATP + CoA + oleate => AMP + oleoyl-CoA + PPi  (cytosol)
   Genes: ACSL4 or ACSBG1 or ACSL3 or ACSBG2 or SLC27A2 or ACSL1 or ACSL6 or ACSL5 or MEIKIN
   Evidence: PMID 8584017 Closed in the default model.

27. MAR00267, EC 6.2.1.3
   (9E)-octadecenoyl-CoA + AMP + PPi => ATP + CoA + elaidate  (cytosol)
   Genes: ACSL4 or ACSBG1 or ACSL3 or ACSBG2 or SLC27A2 or ACSL1 or ACSL6 or ACSL5 or MEIKIN Closed in the default model.

28. MAR00275, EC 6.2.1.3
   (6Z,9Z)-octadecadienoic acid + ATP + CoA => (6Z,9Z)-octadecadienoyl-CoA + AMP + PPi  (cytosol)
   Genes: ACSL4 or ACSBG1 or ACSL3 or ACSBG2 or SLC27A2 or ACSL1 or ACSL6 or ACSL5 or MEIKIN Closed in the default model.

29. MAR00279, EC 6.2.1.3
   AMP + nonadecanoyl-CoA + PPi <=> ATP + CoA + nonadecylic acid  (cytosol)
   Genes: ACSL4 or ACSBG1 or ACSL3 or ACSBG2 or SLC27A2 or ACSL1 or ACSL6 or ACSL5 or MEIKIN

30. MAR00283, EC 6.2.1.3
   AMP + eicosanoyl-CoA + PPi <=> ATP + CoA + eicosanoate  (cytosol)
   Genes: ACSL4 or ACSBG1 or ACSL3 or ACSBG2 or SLC27A2 or ACSL1 or ACSL6 or ACSL5 or MEIKIN

31. MAR00289, EC 6.2.1.3
   (13Z)-eicosenoic acid + ATP + CoA <=> (13Z)-eicosenoyl-CoA + AMP + PPi  (cytosol)
   Genes: ACSL4 or ACSBG1 or ACSL3 or ACSBG2 or SLC27A2 or ACSL1 or ACSL6 or ACSL5 or MEIKIN

32. MAR00293, EC 6.2.1.3
   (11Z)-eicosenoyl-CoA + AMP + PPi <=> ATP + cis-gondoic acid + CoA  (cytosol)
   Genes: ACSL4 or ACSBG1 or ACSL3 or ACSBG2 or SLC27A2 or ACSL1 or ACSL6 or ACSL5 or MEIKIN

33. MAR00297, EC 6.2.1.3
   9-eicosenoic acid + ATP + CoA <=> 9-eicosenoyl-CoA + AMP + PPi  (cytosol)
   Genes: ACSL4 or ACSBG1 or ACSL3 or ACSBG2 or SLC27A2 or ACSL1 or ACSL6 or ACSL5 or MEIKIN

34. MAR00301, EC 6.2.1.3
   (8Z,11Z)-eicosadienoyl-CoA + AMP + PPi <=> 8,11-eicosadienoic acid + ATP + CoA  (cytosol)
   Genes: ACSL4 or ACSBG1 or ACSL3 or ACSBG2 or SLC27A2 or ACSL1 or ACSL6 or ACSL5 or MEIKIN

35. MAR00305, EC 6.2.1.3
   (5Z,8Z,11Z)-eicosatrienoyl-CoA + AMP + PPi <=> ATP + CoA + mead acid  (cytosol)
   Genes: ACSL4 or ACSBG1 or ACSL3 or ACSBG2 or SLC27A2 or ACSL1 or ACSL6 or ACSL5 or MEIKIN

36. MAR00309, EC 6.2.1.3
   AMP + heneicosanoyl-CoA + PPi <=> ATP + CoA + henicosanoic acid  (cytosol)
   Genes: ACSL4 or ACSBG1 or ACSL3 or ACSBG2 or SLC27A2 or ACSL1 or ACSL6 or ACSL5 or MEIKIN

37. MAR00313, EC 6.2.1.3
   AMP + docosanoyl-CoA + PPi <=> ATP + behenic acid + CoA  (cytosol)
   Genes: ACSL4 or ACSBG1 or ACSL3 or ACSBG2 or SLC27A2 or ACSL1 or ACSL6 or ACSL5 or MEIKIN

38. MAR00319, EC 6.2.1.3
   (13Z)-docosenoyl-CoA + AMP + PPi <=> ATP + cis-erucic acid + CoA  (cytosol)
   Genes: ACSL4 or ACSBG1 or ACSL3 or ACSBG2 or SLC27A2 or ACSL1 or ACSL6 or ACSL5 or MEIKIN

39. MAR00323, EC 6.2.1.3
   (11Z)-docosenoyl-CoA + AMP + PPi <=> ATP + cis-cetoleic acid + CoA  (cytosol)
   Genes: ACSL4 or ACSBG1 or ACSL3 or ACSBG2 or SLC27A2 or ACSL1 or ACSL6 or ACSL5 or MEIKIN

40. MAR00327, EC 6.2.1.3
   AMP + PPi + tricosanoyl-CoA <=> ATP + CoA + tricosanoic acid  (cytosol)
   Genes: ACSL4 or ACSBG1 or ACSL3 or ACSBG2 or SLC27A2 or ACSL1 or ACSL6 or ACSL5 or MEIKIN

41. MAR00331, EC 6.2.1.3
   AMP + PPi + tetracosanoyl-CoA <=> ATP + CoA + lignocerate  (cytosol)
   Genes: ACSL4 or ACSBG1 or ACSL3 or ACSBG2 or SLC27A2 or ACSL1 or ACSL6 or ACSL5 or MEIKIN

42. MAR00337, EC 6.2.1.3
   (15Z)-tetracosenoyl-CoA + AMP + PPi <=> ATP + CoA + nervonic acid  (cytosol)
   Genes: ACSL4 or ACSBG1 or ACSL3 or ACSBG2 or SLC27A2 or ACSL1 or ACSL6 or ACSL5 or MEIKIN

43. MAR00341, EC 6.2.1.3
   AMP + hexacosanoyl-CoA + PPi <=> ATP + cerotic acid + CoA  (cytosol)
   Genes: ACSL4 or ACSBG1 or ACSL3 or ACSBG2 or SLC27A2 or ACSL1 or ACSL6 or ACSL5 or MEIKIN

44. MAR00345, EC 6.2.1.3
   AMP + hexacosenoyl-CoA + PPi <=> ATP + CoA + ximenic acid  (cytosol)
   Genes: ACSL4 or ACSBG1 or ACSL3 or ACSBG2 or SLC27A2 or ACSL1 or ACSL6 or ACSL5 or MEIKIN

45. MAR00349, EC 6.2.1.3
   AMP + linolenoyl-CoA + PPi <=> ATP + CoA + linolenate  (cytosol)
   Genes: ACSL4 or ACSBG1 or ACSL3 or ACSBG2 or SLC27A2 or ACSL1 or ACSL6 or ACSL5 or MEIKIN

46. MAR00353, EC 6.2.1.3
   (6Z,9Z,12Z,15Z)-octadecatetraenoyl-CoA + AMP + PPi <=> ATP + CoA + stearidonic acid  (cytosol)
   Genes: ACSL4 or ACSBG1 or ACSL3 or ACSBG2 or SLC27A2 or ACSL1 or ACSL6 or ACSL5 or MEIKIN

47. MAR00357, EC 6.2.1.3
   (8Z,11Z,14Z,17Z)-eicosatetraenoyl-CoA + AMP + PPi <=> ATP + CoA + omega-3-arachidonic acid  (cytosol)
   Genes: ACSL4 or ACSBG1 or ACSL3 or ACSBG2 or SLC27A2 or ACSL1 or ACSL6 or ACSL5 or MEIKIN

48. MAR00361, EC 6.2.1.3
   (5Z,8Z,11Z,14Z,17Z)-eicosapentaenoyl-CoA + AMP + PPi => ATP + CoA + EPA  (cytosol)
   Genes: ACSL4 or ACSBG1 or ACSL3 or ACSBG2 or SLC27A2 or ACSL1 or ACSL6 or ACSL5 or MEIKIN
   Evidence: PMID 10479480, 9784915, 10479480, 9784915 Closed in the default model.

49. MAR00365, EC 6.2.1.3
   (7Z,10Z,13Z,16Z,19Z)-docosapentaenoyl-CoA + AMP + PPi <=> ATP + CoA + DPA  (cytosol)
   Genes: ACSL4 or ACSBG1 or ACSL3 or ACSBG2 or SLC27A2 or ACSL1 or ACSL6 or ACSL5 or MEIKIN

50. MAR00369, EC 6.2.1.3
   (9Z,12Z,15Z,18Z,21Z)-TPA + ATP + CoA <=> (9Z,12Z,15Z,18Z,21Z)-tetracosapentaenoyl-CoA + AMP + PPi  (cytosol)
   Genes: ACSL4 or ACSBG1 or ACSL3 or ACSBG2 or SLC27A2 or ACSL1 or ACSL6 or ACSL5 or MEIKIN

51. MAR00373, EC 6.2.1.3
   (6Z,9Z,12Z,15Z,18Z,21Z)-THA + ATP + CoA <=> (6Z,9Z,12Z,15Z,18Z,21Z)-tetracosahexaenoyl-CoA + AMP + PPi  (cytosol)
   Genes: ACSL4 or ACSBG1 or ACSL3 or ACSBG2 or SLC27A2 or ACSL1 or ACSL6 or ACSL5 or MEIKIN
   Evidence: PMID 9784915, 9784915

52. MAR00377, EC 6.2.1.3
   (4Z,7Z,10Z,13Z,16Z,19Z)-docosahexaenoyl-CoA + AMP + PPi <=> ATP + CoA + DHA  (cytosol)
   Genes: ACSL4 or ACSBG1 or ACSL3 or ACSBG2 or SLC27A2 or ACSL1 or ACSL6 or ACSL5 or MEIKIN

53. MAR00381, EC 6.2.1.3
   (11Z,14Z,17Z)-eicosatrienoic acid + ATP + CoA <=> (11Z,14Z,17Z)-eicosatrienoyl-CoA + AMP + PPi  (cytosol)
   Genes: ACSL4 or ACSBG1 or ACSL3 or ACSBG2 or SLC27A2 or ACSL1 or ACSL6 or ACSL5 or MEIKIN

54. MAR00385, EC 6.2.1.3
   13,16,19-docosatrienoic acid + ATP + CoA <=> 13,16,19-docosatrienoyl-CoA + AMP + PPi  (cytosol)
   Genes: ACSL4 or ACSBG1 or ACSL3 or ACSBG2 or SLC27A2 or ACSL1 or ACSL6 or ACSL5 or MEIKIN

55. MAR00389, EC 6.2.1.3
   10,13,16,19-docosatetraenoic acid + ATP + CoA <=> 10,13,16,19-docosatetraenoyl-CoA + AMP + PPi  (cytosol)
   Genes: ACSL4 or ACSBG1 or ACSL3 or ACSBG2 or SLC27A2 or ACSL1 or ACSL6 or ACSL5 or MEIKIN

56. MAR00393, EC 6.2.1.3
   12,15,18,21-tetracosatetraenoic acid + ATP + CoA <=> 12,15,18,21-tetracosatetraenoyl-CoA + AMP + PPi  (cytosol)
   Genes: ACSL4 or ACSBG1 or ACSL3 or ACSBG2 or SLC27A2 or ACSL1 or ACSL6 or ACSL5 or MEIKIN

57. MAR00397, EC 6.2.1.3
   AMP + linoleoyl-CoA + PPi => ATP + CoA + linoleate  (cytosol)
   Genes: ACSL4 or ACSBG1 or ACSL3 or ACSBG2 or SLC27A2 or ACSL1 or ACSL6 or ACSL5 or MEIKIN
   Evidence: PMID 8584017 Closed in the default model.

58. MAR00401, EC 6.2.1.3
   AMP + gamma-linolenoyl-CoA + PPi <=> ATP + CoA + gamma-linolenate  (cytosol)
   Genes: ACSL4 or ACSBG1 or ACSL3 or ACSBG2 or SLC27A2 or ACSL1 or ACSL6 or ACSL5 or MEIKIN
   Evidence: PMID 8584017

59. MAR00405, EC 6.2.1.3
   AMP + dihomo-gamma-linolenoyl-CoA + PPi <=> ATP + CoA + dihomo-gamma-linolenate  (cytosol)
   Genes: ACSL4 or ACSBG1 or ACSL3 or ACSBG2 or SLC27A2 or ACSL1 or ACSL6 or ACSL5 or MEIKIN

60. MAR00409, EC 6.2.1.3
   AMP + arachidonyl-CoA + PPi => arachidonate + ATP + CoA  (cytosol)
   Genes: ACSL4 or ACSBG1 or ACSL3 or ACSBG2 or SLC27A2 or ACSL1 or ACSL6 or ACSL5 or MEIKIN
   Evidence: PMID 8584017, 12525535, 11889465 Closed in the default model.

61. MAR00413, EC 6.2.1.3
   (7Z,10Z,13Z,16Z)-docosatetraenoyl-CoA + AMP + PPi <=> adrenic acid + ATP + CoA  (cytosol)
   Genes: ACSL4 or ACSBG1 or ACSL3 or ACSBG2 or SLC27A2 or ACSL1 or ACSL6 or ACSL5 or MEIKIN

62. MAR00417, EC 6.2.1.3
   (9Z,12Z,15Z,18Z)-TTA + ATP + CoA <=> (9Z,12Z,15Z,18Z)-tetracosatetraenoyl-CoA + AMP + PPi  (cytosol)
   Genes: ACSL4 or ACSBG1 or ACSL3 or ACSBG2 or SLC27A2 or ACSL1 or ACSL6 or ACSL5 or MEIKIN

63. MAR00421, EC 6.2.1.3
   (6Z,9Z,12Z,15Z,18Z)-TPA + ATP + CoA <=> (6Z,9Z,12Z,15Z,18Z)-tetracosapentaenoyl-CoA + AMP + PPi  (cytosol)
   Genes: ACSL4 or ACSBG1 or ACSL3 or ACSBG2 or SLC27A2 or ACSL1 or ACSL6 or ACSL5 or MEIKIN
   Evidence: PMID 10479480, 9784915, 10479480, 9784915

64. MAR00425, EC 6.2.1.3
   (4Z,7Z,10Z,13Z,16Z)-DPA + ATP + CoA => (4Z,7Z,10Z,13Z,16Z)-docosapentaenoyl-CoA + AMP + PPi  (cytosol)
   Genes: ACSL4 or ACSBG1 or ACSL3 or ACSBG2 or SLC27A2 or ACSL1 or ACSL6 or ACSL5 or MEIKIN Closed in the default model.

65. MAR00429, EC 6.2.1.3
   (11Z,14Z)-eicosadienoic acid + ATP + CoA <=> (11Z,14Z)-eicosadienoyl-CoA + AMP + PPi  (cytosol)
   Genes: ACSL4 or ACSBG1 or ACSL3 or ACSBG2 or SLC27A2 or ACSL1 or ACSL6 or ACSL5 or MEIKIN

66. MAR00433, EC 6.2.1.3
   (13Z,16Z)-docosadienoic acid + ATP + CoA <=> (13Z,16Z)-docosadienoyl-CoA + AMP + PPi  (cytosol)
   Genes: ACSL4 or ACSBG1 or ACSL3 or ACSBG2 or SLC27A2 or ACSL1 or ACSL6 or ACSL5 or MEIKIN

67. MAR00437, EC 6.2.1.3
   10,13,16-docosatrienoyl-CoA + AMP + PPi <=> 10,13,16-docosatriynoic acid + ATP + CoA  (cytosol)
   Genes: ACSL4 or ACSBG1 or ACSL3 or ACSBG2 or SLC27A2 or ACSL1 or ACSL6 or ACSL5 or MEIKIN